Salmonella enterica serotype O:54 O antigen biosynthesis in an organism or community that the file does not name
Subsystem of BV (cumbof/muODE), a genome-scale metabolic model of an organism or community that the file does not name. It holds 3 reactions and 3 genes.

- H2O + UDP-N-acetylglucosamine -> UDP + N-Acetyl-D-mannosamine in the cytosol. UDP-N-acetyl-D-glucosamine 2-epimerase (EC 5.1.3.14), no gene assigned.
- UDP-N-acetylglucosamine <-> UDP-N-acetyl-D-mannosamine in the cytosol. UDP-N-acetyl-D-glucosamine 2-epimerase (EC 5.1.3.14), encoded by CP000139_1_1581 or CP000139_1_2977 or CP000139_1_702.
- H2O + UDP-N-acetyl-D-mannosamine -> UDP + N-Acetyl-D-mannosamine in the cytosol. N-acetyl-D-mannosamine N-acetylmannosaminohydrolase (EC 5.1.3.14), encoded by CP000139_1_1581 or CP000139_1_2977 or CP000139_1_702.

Genes: CP000139_1_1581, CP000139_1_2977, CP000139_1_702